Beta oxidation of phytanic acid (peroxisomal) in Homo sapiens
Subsystem of blankName (saracardoso/Metabolic_Models), a genome-scale metabolic model of Homo sapiens. It holds 21 reactions and 24 genes.

1. MAR03480, EC 6.2.1.24
   AMP + phytanoyl-CoA + PPi <-> ATP + CoA + phytanic acid  (cytosol)
   Genes: SLC27A2
   Evidence: PMID 11356164, 11356164

2. MAR03482, EC 6.2.1.24
   AMP + phytanoyl-CoA + PPi <-> ATP + CoA + phytanic acid  (peroxisome)
   Genes: SLC27A2
   Evidence: PMID 11356164, 11356164, 10198260

3. MAR03484, EC 1.14.11.18
   AKG + O2 + phytanoyl-CoA -> 2-hydroxyphytanoyl-CoA + CO2 + succinate  (peroxisome)
   Genes: PHYH
   Evidence: PMID 8954107, 8954107, 16186124, 11555634

4. MAR03486, EC 4.1.-.-
   2-hydroxyphytanoyl-CoA -> 2(S)-pristanal + formyl-CoA  (peroxisome)
   Genes: HACL1 or KRTAP11-1
   Evidence: PMID 10468558, 10468558, 9166898

5. MAR03488, EC 1.14.11.18
   2(S)-pristanal + H2O + NAD+ -> (2R,6S,10S)-pristanate + 2 H+ + NADH  (peroxisome)
   Genes: PHYH
   Evidence: PMID 9662422, 9662422, 11356164, 11356164

6. MAR03489, EC 6.2.1.3
   (2R,6S,10S)-pristanate + ATP + CoA <-> (2S)-pristanoyl-CoA + AMP + PPi  (peroxisome)
   Genes: ACSL4 or ACSBG1 or ACOT2 or ACSL3 or ACSBG2 or SLC27A2 or ACSL1 or ACSL6 or ACOT4 or ACSL5 or MEIKIN
   Evidence: PMID 11356164, 11356164

7. MAR03491, EC 5.1.99.4
   (2R)-pristanoyl-CoA <-> (2S)-pristanoyl-CoA  (peroxisome)
   Genes: AMACR
   Evidence: PMID 11060344, 11060359, 7649182

8. MAR03498, EC 1.3.3.6
   (2S)-pristanoyl-CoA + O2 -> H2O2 + trans-2,3-dehydropristanoyl-CoA  (peroxisome)
   Genes: ACOX3 or ACOX1
   Evidence: PMID 11356164, 9271077, 11356164, 8387517, 8943006, 15599942

9. MAR03501, EC 4.2.1.17
   H2O + trans-2,3-dehydropristanoyl-CoA -> 3-hydroxypristanoyl-CoA  (peroxisome)
   Genes: HADHA and EHHADH and ECI1 and ECI2
   Evidence: PMID 11060359, 16385454, 8902629, 9089413

10. MAR03503, EC 1.1.1.35, 1.1.1.211
   3-hydroxypristanoyl-CoA + NAD+ -> 3-ketopristanoyl-CoA + H+ + NADH  (peroxisome)
   Genes: ACAA1 and EHHADH and HSD17B4
   Evidence: PMID 11060359, 16385454, 8902629, 9089413

11. MAR03505, EC 2.3.1.154
   3-ketopristanoyl-CoA + CoA -> 4,8,12-trimethyltridecanoyl-CoA + propanoyl-CoA  (peroxisome)
   Genes: ACAA1 and MYO5B
   Evidence: PMID 10706581, 16685654

12. MAR03506, EC 1.3.3.6
   4,8,12-trimethyltridecanoyl-CoA + O2 -> (4R,8R,12R)-trimethyl-(2E)-tridecenoyl-CoA + H2O2  (peroxisome)
   Genes: ACOX3 or ACOX1
   Evidence: PMID 11356164, 9271077, 11356164, 9271077, 9469587

13. MAR03508, EC 4.2.1.17
   (4R,8R,12R)-trimethyl-(2E)-tridecenoyl-CoA + H2O -> 3(R)-hydroxy-(4R,8R,12R)-trimethyl-tridecanoyl-CoA  (peroxisome)
   Genes: HADHA and EHHADH and ECI1 and ECI2
   Evidence: PMID 11060359, 11060359

14. MAR03509, EC 1.1.1.35, 1.1.1.211
   3(R)-hydroxy-(4R,8R,12R)-trimethyl-tridecanoyl-CoA + NAD+ -> 3-oxo-(4R,8R,12R)-trimethyl-tridecanoyl-CoA + H+ + NADH  (peroxisome)
   Genes: ACAA1 and EHHADH and HSD17B4
   Evidence: PMID 11060359, 11060359

15. MAR03510, EC 2.3.1.16
   3-oxo-(4R,8R,12R)-trimethyl-tridecanoyl-CoA + CoA -> (2R,6R,10R)-trimethyl-hendecanoyl-CoA + acetyl-CoA  (peroxisome)
   Genes: ACAA1 and MYO5B
   Evidence: PMID 11060359, 11060359

16. MAR03511, EC 5.1.99.4
   (2R,6R,10R)-trimethyl-hendecanoyl-CoA -> (2S,6R,10R)-trimethyl-hendecanoyl-CoA  (peroxisome)
   Genes: AMACR
   Evidence: PMID 11060359, 11060359

17. MAR03512, EC 1.3.3.6
   (2S,6R,10R)-trimethyl-hendecanoyl-CoA + O2 -> (2S,6R,10R)-trimethyl-(2E)-hendecenoyl-CoA + H2O2  (peroxisome)
   Genes: ACOX3 or ACOX1
   Evidence: PMID 11356164, 9271077, 11356164, 9271077

18. MAR03513, EC 4.2.1.17
   (2S,6R,10R)-trimethyl-(2E)-hendecenoyl-CoA + H2O -> 3(R)-hydroxy-(2S,6R,10)-trimethyl-hendecanoyl-CoA  (peroxisome)
   Genes: HADHA and EHHADH and ECI1 and ECI2
   Evidence: PMID 11060359, 11060359

19. MAR03514, EC 1.1.1.35, 1.1.1.211
   3(R)-hydroxy-(2S,6R,10)-trimethyl-hendecanoyl-CoA + NAD+ -> 3-oxo-(2S,6R,10R)-trimethyl-hendecanoyl-CoA + H+ + NADH  (peroxisome)
   Genes: ACAA1 and EHHADH and HSD17B4
   Evidence: PMID 11060359, 11060359

20. MAR03515, EC 2.3.1.154
   3-oxo-(2S,6R,10R)-trimethyl-hendecanoyl-CoA + CoA -> 4(R),8-dimethyl-nonanoyl-CoA + propanoyl-CoA  (peroxisome)
   Genes: ACAA1 and MYO5B
   Evidence: PMID 11060359, 11060359

21. MAR03493, EC 6.2.1.-
   (2R)-pristanoyl-CoA + AMP + PPi <-> ATP + CoA + pristanic acid  (peroxisome)
   Genes: SLC27A2
   Evidence: PMID 11356164, 11356164, 10198260

Genes: SLC27A2, PHYH, HACL1, KRTAP11-1, ACSL4, ACSBG1, ACOT2, ACSL3, ACSBG2, ACSL1, ACSL6, ACOT4, ACSL5, MEIKIN, AMACR, ACOX3, ACOX1, HADHA, EHHADH, ECI1, ECI2, ACAA1, HSD17B4, MYO5B